One subsystem of 1127122.3 (emmamglass/PATHGENN), a genome-scale metabolic model of Helicobacter pylori XZ274: 6 reactions and 11 genes.
The model file names no subsystems; reactions are grouped by the subsystem or pathway that their identifiers have in BiGG, VMH, KEGG or MetaCyc, so a group may be only a fragment of its pathway.
The model names genes by KEGG entries, such as hey:MWE_1610. These are probably homologs, not this organism's own genes.

1. Formyltetrahydrofolate Hydrolase, EC 3.5.1.10
   H2O + 10-Formyltetrahydrofolate ⇌ Formate + H+ + Tetrahydrofolate  (cytosol)
   Genes: hey:MWE_1610

2. Nad+ Oxidoreductase, EC 1.17.1.9, 1.2.1.2
   NAD + Formate → NADH + CO2  (cytosol)
   Genes: ade:Adeh_3756

3. CAT, EC 1.11.1.21, 1.11.1.6
   2 H2O2 → 2 H2O + O2  (cytosol)
   Genes: hey:MWE_0565 or hpc:HPPC_02355

4. (S)-2-Hydroxy-Acid Oxidase, EC 1.1.3.15
   Glycolate + O2 → Glyoxalate + H2O2  (cytosol)
   Genes: ftq:RO31_1351 or ddl:Desdi_1809 or dao:Desac_0637 or hey:MWE_1016 or hey:MWE_0840

5. 2-Keto-4-Hydroxyglutaric Aldolase, EC 4.1.3.16, 4.1.3.42
   4-Hydroxy-2-oxoglutarate ⇌ Pyruvate + Glyoxalate  (cytosol)
   Genes: hey:MWE_1279

6. Glycolate dehydrogenase (NAD), EC 1.1.1.26, 1.1.1.29, 1.1.99.14
   NAD + Glycolate ⇌ NADH + Glyoxalate + H+  (cytosol)
   Genes: hey:MWE_0178

Subsystem: Glyoxylate and dicarboxylate metabolism